Transport reactions in an organism or community that the file does not name
Subsystem of Model Exported from COBRA Toolbox (CarolinSchulte/bacteroid-metabolism), a genome-scale metabolic model of an organism or community that the file does not name. It holds 13 reactions and 25 genes.

- H2O [extracellular_0] <=> H2O [cytosol_0]. H2O diffusion, no gene assigned.
- CO2 [extracellular_0] <=> CO2 [cytosol_0]. CO2 diffusion, no gene assigned.
- O2 [extracellular_0] <=> O2 [cytosol_0]. O2 diffusion, no gene assigned.
- H2O [cytosol_0] + ATP [cytosol_0] + Phosphate [extracellular_0] => ADP [cytosol_0] + 2 Phosphate [cytosol_0] + H+ [cytosol_0]. inorganic phosphate transport via ABC transporter (EC 3.6.3.27), encoded by RL_RS02850 and RL_RS02855 and RL_RS02860 and RL_RS02865. Insertions in any of those genes are cause growth defects on minimal media according to Wheatley et al. 2017; RL_RS02850 detected in bacteroid proteome
- H2O [cytosol_0] + ATP [cytosol_0] + L-Leucine [extracellular_0] => ADP [cytosol_0] + Phosphate [cytosol_0] + H+ [cytosol_0] + L-Leucine [cytosol_0]. L-leucine transport via ABC transporter (EC 3.6.3.22), encoded by ((RL_RS18225 or RL_RS19315) and RL_RS19325 and RL_RS19330 and RL_RS19335 and RL_RS19340) or (RL_RS11425 and RL_RS11410 and RL_RS11415 and RL_RS11420). BraC3, BraC and AapJ detected in bacteroid proteome
- H2O [cytosol_0] + ATP [cytosol_0] + L-Homoserine [extracellular_0] => ADP [cytosol_0] + Phosphate [cytosol_0] + H+ [cytosol_0] + L-Homoserine [cytosol_0]. homoserine transport via ABC transporter, encoded by RL_RS25575 and RL_RS25580 and RL_RS25585 and RL_RS25590. High levels of homoserine which likely originates from plant host found in bacteroids, therefore it is likely that a transporter exists
- H2O [cytosol_0] + ATP [cytosol_0] + GABA [extracellular_0] => ADP [cytosol_0] + Phosphate [cytosol_0] + H+ [cytosol_0] + GABA [cytosol_0]. GABA transport via ABC transporter, encoded by (RL_RS18225 or RL_RS19315) and RL_RS19325 and RL_RS19330 and RL_RS19335 and RL_RS19340. BraC3 and BraC detected in bacteroid proteome
- H2O [cytosol_0] + ATP [cytosol_0] + Sulfate [extracellular_0] => ADP [cytosol_0] + Phosphate [cytosol_0] + Sulfate [cytosol_0] + H+ [cytosol_0]. sulfate transport via ABC transporter (EC 3.6.3.25), encoded by RL_RS31640 and RL_RS31630 and RL_RS31645 and RL_RS31635. Two low affinity transporters (SulP1 and SulP2) also exist
- NH3 [cytosol_0] <=> NH3 [extracellular_0]. diffusion of fixed NH3, no gene assigned.
- N2 [extracellular_0] <=> N2 [cytosol_0]. diffusion of N2 gas, no gene assigned.
- H2 [extracellular_0] <=> H2 [cytosol_0]. H2 gas diffusion, no gene assigned.
- 2 H+ [extracellular_0] + L-Malate [extracellular_0] <=> 2 H+ [cytosol_0] + L-Malate [cytosol_0]. L-malate transport via proton symport, encoded by RL_RS17640 and RL_RS17645 and RL_RS17650. Insertions in DctB and DctC detrimental for bacteroids according to Wheatley et al. 2020
- Succinate [extracellular_0] + 2 H+ [extracellular_0] <=> Succinate [cytosol_0] + 2 H+ [cytosol_0]. succinate transport via proton symport, encoded by RL_RS17640 and RL_RS17645 and RL_RS17650. Insertions in DctB and DctC detrimental for bacteroids according to Wheatley et al. 2020